Biotin metabolism in Dermabacter vaginalis
Subsystem of 1630135.4 (emmamglass/ProbioticsAndWomensHealth), a genome-scale metabolic model of Dermabacter vaginalis. It holds 3 reactions and 3 genes.
The model file names no subsystems; reactions are grouped by the subsystem or pathway that their identifiers have in BiGG, VMH, KEGG or MetaCyc, so a group may be only a fragment of its pathway.
Identifiers like sgl:SG1466 are KEGG genes, often of other species, which seem to stand in for this genome's matching genes.

1. 7,8-Diaminononanoate:carbon-dioxide cyclo-ligase (rxn27785_c), EC 6.3.3.3
   7-8-Diaminononanoate + ATP + CO2 => Dethiobiotin + ADP + Phosphate + 3 H+  (cytosol)
   Genes: sgl:SG1466

2. Biotin:CoA ligase (AMP-forming) (rxn00792_c), EC 6.2.1.11, 6.3.4.10, 6.3.4.11
   BIOT + ATP => Biotinyl-5-AMP + PPi  (cytosol)
   Genes: dga:DEGR_01000 or dva:DAD186_15370

3. Biotinyl-5'-AMP:apo-[carboxylase] ligase (AMP-forming) (rxn06864_c), EC 6.3.4.10, 6.3.4.11, 6.3.4.15
   Apo-[carboxylase] + Biotinyl-5-AMP <=> Holo-[carboxylase] + AMP + 2 H+  (cytosol)
   Genes: dga:DEGR_01000 or dva:DAD186_15370

Genes: sgl:SG1466, dga:DEGR_01000, dva:DAD186_15370